Path2Models BMID000000141041: Biosynthesis of ansamycins
Organism: Scheffersomyces stipitis (strain ATCC 58785 / CBS 6054 / NBRC 10063 / NRRL Y-11545)
1 reaction and 2 genes.
The model assigns no subsystems; reactions are grouped by the KEGG pathway of their KEGG reaction, so a group may be only a fragment of its pathway. Arrows are two-way because the pipeline did not curate directions.

1. sedoheptulose-7-phosphate:D-glyceraldehyde-3-phosphate glycolaldehydetransferase, EC 2.2.1.-, 2.2.1.1
   sedoheptulose 7-phosphate(2-) + 1-deoxy-1-imino-D-erythrose 4-phosphate <=> 3-amino-3-deoxy-D-fructose 6-phosphate + D-ribose 5-phosphate  (intracellular)
   Genes: DHA1 or TKL1

Genes: DHA1, TKL1